One subsystem of 851.301 (emmamglass/PATHGENN), a genome-scale metabolic model of Fusobacterium nucleatum: 17 reactions and 9 genes.
The model file names no subsystems; reactions are grouped by the subsystem or pathway that their identifiers have in BiGG, VMH, KEGG or MetaCyc, so a group may be only a fragment of its pathway.
Identifiers like fpei:C4N17_09370 are KEGG genes, often of other species, which seem to stand in for this genome's matching genes.

reaction | equation | compartment | EC | gene rule | PMID
(R)-2,3-Dihydroxy-3-methylbutanoate:NADP+ oxidoreductase | NADP + 2,3-Dihydroxy-isovalerate <-> NADPH + H+ + 2-Oxo-3-hydroxyisovalerate | cytosol | 1.1.1.86 | fpei:C4N17_09370 | -
(S)-2-Acetolactate methylmutase | (2S)-2-hydroxy-2-methyl-3-oxobutanoate <-> 2-Oxo-3-hydroxyisovalerate | cytosol | 1.1.1.86, 5.4.99.3 | fpei:C4N17_09370 | -
(R)-2,3-Dihydroxy-3-methylpentanoate:NADP+ oxidoreductase | 2,3-Dihydroxy-3-methylvalerate + NADP <-> NADPH + H+ + (R)-3-Hydroxy-3-methyl-2-oxopentanoate | cytosol | 1.1.1.86 | fpei:C4N17_09370 | -
(S)-2-Aceto-2-hydroxybutanoate:NADP+ oxidoreductase (isomerizing) | 2-Aceto-2-hydroxybutanoate <-> (R)-3-Hydroxy-3-methyl-2-oxopentanoate | cytosol | 1.1.1.86, 5.4.99.3 | fpei:C4N17_09370 | -
(R)-2-Methylmalate Hydro-Lyase | D-Citramalate <-> H2O + Citraconate | cytosol | 4.2.1.35 | fhw:RN87_02000 or fhw:RN87_02005 | -
2-methylmaleate hydratase | Citraconate + H2O <-> D-erythro-3-Methylmalate | cytosol | - | fhw:RN87_02000 or fhw:RN87_02005 | -
(2R,3S)-3-methylmalate:NAD+ oxidoreductase | NAD + D-erythro-3-Methylmalate -> NADH + CO2 + 2-Oxobutyrate | cytosol | 1.1.1.85 | fhw:RN87_02010 | -
Acetolactate Synthase | Pyruvate + H+ + 2-Oxobutyrate <-> CO2 + 2-Aceto-2-hydroxybutanoate | cytosol | 2.2.1.6 | fhw:RN87_01990 or fhw:RN87_01985 | -
Isopropylmalate Isomerase | 3-Isopropylmalate <-> H2O + 2-Isopropylmaleate | cytosol | 4.2.1.33 | fhw:RN87_02000 or fhw:RN87_02005 | -
Isopropylmalate Isomerase | 2-Isopropylmalate <-> 2-Isopropylmaleate + H2O | cytosol | 4.2.1.33 | fhw:RN87_02000 or fhw:RN87_02005 | -
(S)-2-acetolactate pyruvate-lyase (carboxylating) | 2 Pyruvate + H+ -> CO2 + (2S)-2-hydroxy-2-methyl-3-oxobutanoate | cytosol | 2.2.1.6, 4.1.3.18 | fhw:RN87_01990 or fhw:RN87_01985 | -
(R)-2,3-Dihydroxy-3-methylbutanoate:NADP+ oxidoreductase (isomerizing) | (2S)-2-hydroxy-2-methyl-3-oxobutanoate + NADPH + H+ <-> (2R)-2,3-dihydroxy-3-methylbutanoate + NADP | cytosol | 1.1.1.86 | fpei:C4N17_09370 | -
(R)-2,3-Dihydroxy-3-methylbutanoate hydro-lyase | (2R)-2,3-dihydroxy-3-methylbutanoate -> H2O + 3-Methyl-2-oxobutanoate | cytosol | 4.2.1.9 | fhw:RN87_01975 | -
2-Isopropylmalate Synthase | H2O + Acetyl-CoA + 3-Methyl-2-oxobutanoate -> CoA + H+ + 2-Isopropylmalate | cytosol | 2.3.3.13, 4.1.3.12 | fhw:RN87_01995 | -
Valine--Pyruvate Aminotransferase | Pyruvate + L-Valine <-> L-Alanine + 3-Methyl-2-oxobutanoate | cytosol | 2.6.1.66 | bks:BBKW_1024 | -
(2R,3S)-3-isopropylmalate:NAD+ oxidoreductase | NAD + 3-Isopropylmalate <-> 2-isopropyl-3-oxosuccinate + NADH + H+ | cytosol | 1.1.1.85 | fhw:RN87_02010 | -
Dihydroxy-Acid Dehydratase | 2,3-Dihydroxy-3-methylvalerate -> H2O + 3MOP | cytosol | 4.2.1.9 | fhw:RN87_01975 | -

Subsystem: Valine, leucine and isoleucine biosynthesis